filtered-Reactions.tbl (DriesClose/Validation-PaRMMoSaHN): thymine degradation
Organism: an organism or community that the file does not name
11 reactions and 7 genes.

reaction | equation | compartment | EC | gene rule | PMID
5,6-Dihydrouracil:NADP+ oxidoreductase | NADP + Hydrouracil <-> H+ + NADPH + Uracil | cytosol | 1.3.1.2 | EGBHEG_02130 or EGBHEG_20880 or EGBHEG_26135 | -
5,6-Dihydrothymine:NADP+ oxidoreductase | NADP + Dihydrothymine <-> H+ + NADPH + Thymine | cytosol | 1.3.1.2 | EGBHEG_02130 or EGBHEG_20880 or EGBHEG_26135 | -
5,6-Dihydrouracil amidohydrolase | H2O + Hydrouracil -> H+ + 3-Ureidopropanoate | cytosol | 3.5.2.2 | EGBHEG_00985 or EGBHEG_01130 | -
N-Carbamoyl-beta-alanine amidohydrolase | H2O + 2 H+ + 3-Ureidopropanoate -> CO2 + NH3 + beta-Alanine | cytosol | 3.5.1.6 | EGBHEG_00865 or EGBHEG_00995 | -
5,6-Dihydrothymine amidohydrolase | H2O + Dihydrothymine <-> H+ + 3-Ureidoisobutyrate | cytosol | 3.5.2.2 | EGBHEG_00985 or EGBHEG_01130 | -
3-Ureidoisobutyrate amidohydrolase | H2O + 2 H+ + 3-Ureidoisobutyrate -> CO2 + NH3 + 3-Aminoisobutanoate | cytosol | 3.5.1.6 | EGBHEG_00865 or EGBHEG_00995 | -
3-Ureidoisobutyrate amidohydrolase | H2O + 2 H+ + 3-Ureidoisobutyrate -> CO2 + NH3 + D-3-Amino-isobutanoate | cytosol | 3.5.1.6 | EGBHEG_00865 or EGBHEG_00995 | -
3-Ureidoisobutyrate amidohydrolase | H2O + 2 H+ + 3-Ureidoisobutyrate -> CO2 + NH3 + L-3-Amino-isobutyrate | cytosol | 3.5.1.6 | EGBHEG_00865 or EGBHEG_00995 | -
5,6-dihydro-5-fluorouracil:NADP+ 5-oxidoreductase | H+ + NADPH + 5-FU <-> NADP + 5-Fluorodihydrouracil | cytosol | 1.3.1.2 | EGBHEG_02130 or EGBHEG_20880 or EGBHEG_26135 | -
5,6-dihydro-5-fluorouracil amidohydrolase | H2O + 5-Fluorodihydrouracil <-> H+ + 2-Fluoro-3-ureidopropionic acid | cytosol | 3.5.2.2 | EGBHEG_00985 or EGBHEG_01130 | -
alpha-fluoro-beta-ureidopropionic acid amidohydrolase | H2O + 2 H+ + 2-Fluoro-3-ureidopropionic acid -> CO2 + NH3 + alpha-Fluoro-beta-alanine | cytosol | 3.5.1.6 | EGBHEG_00865 or EGBHEG_00995 | -

Genes: EGBHEG_00865, EGBHEG_00995, EGBHEG_02130, EGBHEG_20880, EGBHEG_26135, EGBHEG_00985, EGBHEG_01130